SRR9274671.asm1 (Gibbons-Lab/2021_microbiome_course_data): Transport, ABC system
Organism: an organism or community that the file does not name
6 reactions and 9 genes.
The model file names no subsystems; reactions are grouped by the subsystem or pathway that their identifiers have in BiGG, VMH, KEGG or MetaCyc, so a group may be only a fragment of its pathway.

reaction | equation | compartment | EC | gene rule | PMID
GABA transport via ABC system  periplasm | 4-Aminobutanoate [periplasm] + ATP [cytosol] + H2O [cytosol] -> 4-Aminobutanoate [cytosol] + ADP [cytosol] + H+ [cytosol] + Phosphate [cytosol] | several | - | k141_32_25 | -
L Alaninylglutamate  LalaLglu  transport via ABC system  periplasm | L-alanine-L-glutamate [periplasm] + ATP [cytosol] + H2O [cytosol] -> L-alanine-L-glutamate [cytosol] + ADP [cytosol] + H+ [cytosol] + Phosphate [cytosol] | several | - | (k141_27_18 and k141_35_103 and k141_35_54) or (k141_27_14 and k141_27_18 and k141_35_103 and k141_35_54) | -
Beta alanyl L alanine transport via ABC system  periplasm | ATP [cytosol] + Beta Alaninamide [periplasm] + H2O [cytosol] -> ADP [cytosol] + Beta Alaninamide [cytosol] + H+ [cytosol] + Phosphate [cytosol] | several | - | (k141_27_18 and k141_35_103 and k141_35_54) or (k141_27_14 and k141_27_18 and k141_35_103 and k141_35_54) | -
Phenylacetaldehyde transport via ABC system  periplasm | ATP [cytosol] + H2O [cytosol] + Phenylacetaldehyde [periplasm] -> ADP [cytosol] + H+ [cytosol] + Phenylacetaldehyde [cytosol] + Phosphate [cytosol] | several | - | k141_61_41 | -
Phenyl ethylamine transport via ABC system  periplasm | ATP [cytosol] + H2O [cytosol] + Phenethylamine [periplasm] -> ADP [cytosol] + H+ [cytosol] + Phenethylamine [cytosol] + Phosphate [cytosol] | several | - | k141_61_41 | -
Urea transport via ABC system (periplasm) | ATP [cytosol] + H2O [cytosol] + Urea [periplasm] -> ADP [cytosol] + H+ [cytosol] + Phosphate [cytosol] + Urea [cytosol] | several | - | k141_32_101 and k141_32_102 and k141_32_104 | -

Genes: k141_32_25, k141_27_18, k141_35_103, k141_35_54, k141_27_14, k141_61_41, k141_32_101, k141_32_102, k141_32_104